A KEGG organism pathway
Organism: Aeromonas sp. CA23 (Prokaryotes > Bacteria > other Gammaproteobacteria > Aeromonas)
Genes are placed on KEGG's reference pathway by orthology. The organism may not use every step.
Only part of this genome's gene assignments is listed here.

Reactions
Succinate + Quinone => Fumarate + Hydroquinone. Quinone + Succinate <=> Hydroquinone + Fumarate (R02164, EC 1.3.5.1). Catalysed by succinate dehydrogenase iron-sulfur subunit: sdhB (CK910_15515); succinate dehydrogenase cytochrome b subunit: CK910_15500; succinate dehydrogenase membrane anchor subunit: sdhD (CK910_15505); succinate dehydrogenase iron-sulfur subunit: CK910_10970; succinate dehydrogenase subunit C: CK910_10965.
Ubiquinone + NADH + H+ => Ubiquinol + NAD+. Ubiquinone + NADH + H+ + 4 H+ <=> Ubiquinol + NAD+ + 4 H+ (R11945, EC 7.1.1.2). Catalysed by NADH-quinone oxidoreductase subunit F: CK910_18965; NADH-quinone oxidoreductase subunit N: CK910_19005.

Other genes on the map
ccoN (CK910_16570): cytochrome c oxidase cbb3-type subunit I [K00404; EC 7.1.1.9]
ccoO (CK910_16565): cytochrome c oxidase cbb3-type subunit II [K00405]
ccoP (CK910_16555): cytochrome c oxidase cbb3-type subunit III [K00406]
CK910_16560: CcoQ/FixQ family Cbb3-type cytochrome c oxidase assembly chaperone [K00407]
petA (CK910_07190): ubiquinol-cytochrome c reductase iron-sulfur subunit [K00411; EC 7.1.1.8]
CK910_19770: cytochrome bd-I oxidase subunit CydX [K00424; EC 7.1.1.7]
CK910_08840: cytochrome d terminal oxidase subunit 1 [K00425; EC 7.1.1.7]
cydB (CK910_08845): cytochrome bd ubiquinol oxidase subunit II [K00426; EC 7.1.1.7]
cydB (CK910_19775): cytochrome bd ubiquinol oxidase subunit II [K00426; EC 7.1.1.7]
ppk1 (CK910_12780): polyphosphate kinase [K00937; EC 2.7.4.1]
CK910_04780: F0F1 ATP synthase subunit A [K02108]
CK910_04785: ATP synthase subunit C [K02110]
atpA (CK910_04800): F-type H+/Na+-transporting ATPase subunit alpha [K02111; EC 7.1.2.2, 7.2.2.1]
atpD (CK910_04810): F-type H+/Na+-transporting ATPase subunit beta [K02112; EC 7.1.2.2, 7.2.2.1]
atpC (CK910_04815): F-type H+-transporting ATPase subunit epsilon [K02114]
ctaD (CK910_07635): cytochrome c oxidase subunit I [K02274; EC 7.1.1.9]
coxB (CK910_07630): cytochrome c oxidase subunit II [K02275; EC 7.1.1.9]
CK910_12320: cytochrome o ubiquinol oxidase subunit III [K02299]
ppk2 (CK910_19580): polyphosphate kinase [K22468; EC 2.7.4.34]

The pathway described above: Oxidative phosphorylation - Aeromonas sp. CA23
KEGG pathway aero00190
Class: Metabolism > Energy metabolism

Modules complete in this genome
Cytochrome c oxidase, cbb3-type (M00156)
Cytochrome bd ubiquinol oxidase (M00153)
NADH:quinone oxidoreductase, prokaryotes (M00144)
Succinate dehydrogenase, prokaryotes (M00149)
Cytochrome bc1 complex respiratory unit (M00151)
Cytochrome c oxidase, prokaryotes (M00155)
F-type ATPase, prokaryotes and chloroplasts (M00157)
